Achromobacter xylosoxidans GCF_001641525.1 (cristalzucsd/Achromobacter_xylosoxidans): Transport, Inner Membrane (part 2 of 2)
Organism: Achromobacter xylosoxidans
228 reactions and 149 genes.
The model file names no subsystems; reactions are grouped by the subsystem or pathway that their identifiers have in BiGG, VMH, KEGG or MetaCyc, so a group may be only a fragment of its pathway.

- Phosphoenolpyruvate [cytoplasm] + D-Mannitol [periplasm] -> D-Mannitol 1-phosphate [cytoplasm] + Pyruvate [cytoplasm]. Mannitol transport via PEP:Pyr PTS (periplasm), encoded by G_WP_063954809__46__1. MetaNetX MNXR101677.
- Phosphoenolpyruvate [cytoplasm] + D-Glucose [periplasm] -> D-Glucose 6-phosphate [cytoplasm] + Pyruvate [cytoplasm]. D-glucose transport via PEP:Pyr PTS (periplasm), encoded by G_WP_063954809__46__1. MetaNetX MNXR100237.
- Phosphoenolpyruvate [cytoplasm] + N-Acetylmuramate [periplasm] -> N-acetylmuramate 6-phosphate [cytoplasm] + Pyruvate [cytoplasm]. N-acetylmuramate transport via PEP:Pyr PTS (periplasm), encoded by G_WP_063954809__46__1. MetaNetX MNXR95278.
- D-Mannose [periplasm] + Phosphoenolpyruvate [cytoplasm] -> D-Mannose 6-phosphate [cytoplasm] + Pyruvate [cytoplasm]. D-mannose transport via PEP:Pyr PTS (periplasm), encoded by G_WP_063954809__46__1. MetaNetX MNXR101401.
- Maltose [periplasm] + Phosphoenolpyruvate [cytoplasm] -> Maltose 6'-phosphate [cytoplasm] + Pyruvate [cytoplasm]. Maltose transport via PEP:Pyr PTS (periplasm), encoded by G_WP_063954809__46__1. MetaNetX MNXR101363.
- Phosphoenolpyruvate [cytoplasm] + D-Fructose [periplasm] -> D-Fructose 6-phosphate [cytoplasm] + Pyruvate [cytoplasm]. Fructose transport via PEP:Pyr PTS (f6p generating) (periplasm), encoded by G_WP_063954809__46__1. MetaNetX MNXR99662.
- Phosphoenolpyruvate [cytoplasm] + D-Glucosamine [periplasm] -> D-Glucosamine 6-phosphate [cytoplasm] + Pyruvate [cytoplasm]. D-glucosamine transport via PEP:Pyr PTS (periplasm), encoded by G_WP_063954809__46__1. MetaNetX MNXR100034.
- Phosphoenolpyruvate [cytoplasm] + 2 Deoxy D glucose [periplasm] -> 2 Deoxy D glucose 6 phosphate [cytoplasm] + Pyruvate [cytoplasm]. 2-Deoxy-D-glucose transport via PEP:Pyr PTS (periplasm), encoded by G_WP_063954809__46__1.
- Phosphoenolpyruvate [cytoplasm] + Arbutin [periplasm] -> Arbutin 6-phosphate [cytoplasm] + Pyruvate [cytoplasm]. Arbutin transport via PEP:Pyr PTS (periplasm), encoded by G_WP_063954809__46__1. Rhea 34944, 34945; MetaNetX MNXR95932.
- 1,4-alpha-D-glucan [periplasm] + ATP [cytoplasm] + H2O [cytoplasm] -> H+ [cytoplasm] + ADP [cytoplasm] + Phosphate [cytoplasm] + 1,4-alpha-D-glucan [cytoplasm]. 1,4-alpha-D-glucan transport via ABC system (periplasm), encoded by G_WP_063954944__46__1 and G_WP_063954945__46__1. MetaNetX MNXR94693.
- ATP [cytoplasm] + H2O [cytoplasm] + Glycerol 3-phosphate [periplasm] -> H+ [cytoplasm] + Glycerol 3-phosphate [cytoplasm] + ADP [cytoplasm] + Phosphate [cytoplasm]. Sn-Glycerol 3-phosphate transport via ABC system (periplasm) (EC 3.6.3.20), encoded by G_WP_063954946__46__1 and G_WP_063954944__46__1 and G_WP_056561049__46__1 and G_WP_063954945__46__1. Rhea 21669, 21670; MetaNetX MNXR100320.
- ATP [cytoplasm] + H2O [cytoplasm] + Glycerophosphoglycerol [periplasm] -> Glycerophosphoglycerol [cytoplasm] + H+ [cytoplasm] + ADP [cytoplasm] + Phosphate [cytoplasm]. Sn-glycerol-3-phosphoglycerol transport via ABC system (periplasm), encoded by G_WP_063954946__46__1 and G_WP_063954944__46__1 and G_WP_056561049__46__1 and G_WP_063954945__46__1. MetaNetX MNXR99885.
- ATP [cytoplasm] + H2O [cytoplasm] + Sn-Glycero-3-phospho-1-inositol [periplasm] -> H+ [cytoplasm] + ADP [cytoplasm] + Phosphate [cytoplasm] + Sn-Glycero-3-phospho-1-inositol [cytoplasm]. Sn-glycerol-3-phosphoethanolamine transport via ABC system (periplasm), encoded by G_WP_063954946__46__1 and G_WP_063954944__46__1 and G_WP_056561049__46__1 and G_WP_063954945__46__1. MetaNetX MNXR99887.
- ATP [cytoplasm] + H2O [cytoplasm] + Glycerophosphoserine [periplasm] -> Glycerophosphoserine [cytoplasm] + H+ [cytoplasm] + ADP [cytoplasm] + Phosphate [cytoplasm]. Sn-glycerol-3-phosphoserine transport via ABC system (periplasm), encoded by G_WP_063954946__46__1 and G_WP_063954944__46__1 and G_WP_056561049__46__1 and G_WP_063954945__46__1. MetaNetX MNXR99892.
- ATP [cytoplasm] + Glycerol 2-phosphate [periplasm] + H2O [cytoplasm] -> H+ [cytoplasm] + ADP [cytoplasm] + Phosphate [cytoplasm] + Glycerol 2-phosphate [cytoplasm]. Sn-Glycerol 2-phosphate transport via ABC system (periplasm), encoded by G_WP_063954946__46__1 and G_WP_063954944__46__1 and G_WP_056561049__46__1 and G_WP_063954945__46__1. Rhea 34761, 34759; MetaNetX MNXR100318.
- Fluoride [cytoplasm] -> Fluoride [periplasm]. F- efflux transport, encoded by G_WP_063957092__46__1.
- ATP [cytoplasm] + L-Aspartate [periplasm] + H2O [cytoplasm] -> H+ [cytoplasm] + L-Aspartate [cytoplasm] + ADP [cytoplasm] + Phosphate [cytoplasm]. L-aspartate transport via ABC system (periplasm) (EC 3.6.3.21), encoded by (G_WP_056327649__46__1 or G_WP_063954610__46__1 or G_WP_063953391__46__1) and (G_WP_063953593__46__1 or G_WP_062841275__46__1 or G_WP_063951835__46__1 or G_WP_063953202__46__1 or G_WP_056324770__46__1 or G_WP_063952123__46__1) and (G_WP_063953592__46__1 or G_WP_063954609__46__1 or G_WP_063954471__46__1) and G_WP_063953591__46__1. Rhea 29039, 29040; MetaNetX MNXR96103.
- L-Aspartate [periplasm] <-> L-Aspartate [cytoplasm]. L-aspartate uptake via facillitated diffusion, encoded by G_WP_063954524__46__1.
- ATP [cytoplasm] + H2O [cytoplasm] + L-Glutamate [periplasm] -> H+ [cytoplasm] + ADP [cytoplasm] + Phosphate [cytoplasm] + L-Glutamate [cytoplasm]. L-glutamate transport via ABC system (periplasm) (EC 3.6.3.21), encoded by G_WP_056327649__46__1 and G_WP_063953593__46__1 and G_WP_063953592__46__1 and G_WP_063953591__46__1. Rhea 29038, 29035; MetaNetX MNXR100299.
- L-Histidine [periplasm] + ATP [cytoplasm] + H2O [cytoplasm] -> H+ [cytoplasm] + ADP [cytoplasm] + Phosphate [cytoplasm] + L-Histidine [cytoplasm]. L-histidine transport via ABC system (periplasm) (EC 3.6.3.21), encoded by (G_WP_056324344__46__1 and G_WP_056327000__46__1) or G_WP_063952100__46__1 or G_WP_063952101__46__1. Rhea 29893, 29894; MetaNetX MNXR100644.
- Phenylpropanoate [periplasm] + H+ [periplasm] <-> H+ [cytoplasm] + Phenylpropanoate [cytoplasm]. 3-phenylpropionate transport via proton symport, reversible (periplasm), encoded by G_WP_063953454__46__1. MetaNetX MNXR103135.
- H+ [periplasm] + Manganese [periplasm] -> H+ [cytoplasm] + Manganese [cytoplasm]. Manganese (Mn+2) transport in via proton symport (periplasm), encoded by G_WP_063955462__46__1. Rhea 29007, 29010; MetaNetX MNXR101681.
- H+ [periplasm] + 5-Dehydro-D-gluconate [periplasm] <-> H+ [cytoplasm] + 5-Dehydro-D-gluconate [cytoplasm]. 5-Dehydro-D-gluconate transport via proton symport, reversible (periplasm), encoded by G_WP_063954108__46__1. Rhea 28820, 28822; MetaNetX MNXR95066.
- H+ [periplasm] + D-Gluconate [periplasm] <-> H+ [cytoplasm] + D-Gluconate [cytoplasm]. D-gluconate transport via proton symport, reversible (periplasm), encoded by G_WP_063954108__46__1. Rhea 28834, 28831; MetaNetX MNXR100209.
- H+ [periplasm] + D-Fructuronate [periplasm] <-> H+ [cytoplasm] + D-Fructuronate [cytoplasm]. D-fructuronate transport via proton symport, reversible (periplasm), encoded by G_WP_063954108__46__1. Rhea 28871, 28873; MetaNetX MNXR99658.
- H+ [periplasm] + L-Idonate [periplasm] <-> H+ [cytoplasm] + L-Idonate [cytoplasm]. L-idonate transport via proton symport, reversible (periplasm) (EC 3.6.3), encoded by G_WP_063954108__46__1. Rhea 29572, 29573; MetaNetX MNXR100803.
- ATP [cytoplasm] + L-Glutamine [periplasm] + H2O [cytoplasm] -> H+ [cytoplasm] + ADP [cytoplasm] + Phosphate [cytoplasm] + L-Glutamine [cytoplasm]. L-glutamine transport via ABC system (periplasm) (EC 3.6.3.21), encoded by G_WP_063954915__46__1 and G_WP_063954916__46__1 and G_WP_063954914__46__1. Rhea 29895, 29897; MetaNetX MNXR100258.
- H+ [periplasm] + L-Xylulose [periplasm] -> H+ [cytoplasm] + L-Xylulose [cytoplasm]. L-xylulose transport in via proton symport (periplasm), encoded by G_WP_081259982__46__1 and G_WP_063956621__46__1 and G_WP_063956619__46__1. MetaNetX MNXR138930.
- Poly-?-1,6-N-acetyl-D-glucosamine [cytoplasm] -> Poly-?-1,6-N-acetyl-D-glucosamine [periplasm]. Transport of poly-?-1,6-N-acetyl-D-glucosamine (poly-?-1,6-N-acetyl-D-glucosamine synthase), encoded by G_WP_063955823__46__1.
- H+ [periplasm] + Enterochelin [cytoplasm] -> H+ [cytoplasm] + Enterochelin [periplasm]. Enterochelin transport (secretion), encoded by G_WP_063954178__46__1. Rhea 29435, 29438; MetaNetX MNXR99550.
- 2-Acyl-sn-glycero-3-phosphoethanolamine (n-C12:0) [periplasm] -> 2-Acyl-sn-glycero-3-phosphoethanolamine (n-C12:0) [cytoplasm]. 2-Acyl-sn-glycero-3-phosphoethanolamine (n-C12:0) transporter via facilitated diffusion (periplasm), encoded by G_WP_063955768__46__1. MetaNetX MNXR94750.
- 2-dodecanoyl-sn-glycerol 3-phosphate [periplasm] -> 2-dodecanoyl-sn-glycerol 3-phosphate [cytoplasm]. 2-Acyl-sn-glycero-3-phosphatidate (n-C12:0) transporter via facilitated diffusion (periplasm), encoded by G_WP_063955768__46__1. MetaNetX MNXR94743.
- 2-Acyl-sn-glycero-3-phosphoglycerol (n-C18:0) [periplasm] -> 2-Acyl-sn-glycero-3-phosphoglycerol (n-C18:0) [cytoplasm]. 2-Acyl-sn-glycero-3-phosphoglycerol (n-C18:0) transporter via facilitated diffusion (periplasm), encoded by G_WP_063955768__46__1. MetaNetX MNXR94769.
- 2-Acyl-sn-glycero-3-phosphoglycerol (n-C14:1) [periplasm] -> 2-Acyl-sn-glycero-3-phosphoglycerol (n-C14:1) [cytoplasm]. 2-Acyl-sn-glycero-3-phosphoglycerol (n-C14:1) transporter via facilitated diffusion (periplasm), encoded by G_WP_063955768__46__1. MetaNetX MNXR94766.
- 2-Acyl-sn-glycero-3-phosphoglycerol (n-C16:1) [periplasm] -> 2-Acyl-sn-glycero-3-phosphoglycerol (n-C16:1) [cytoplasm]. 2-Acyl-sn-glycero-3-phosphoglycerol (n-C16:1) transporter via facilitated diffusion (periplasm), encoded by G_WP_063955768__46__1. MetaNetX MNXR94768.
- 2-Acyl-sn-glycero-3-phosphoglycerol (n-C18:1) [periplasm] -> 2-Acyl-sn-glycero-3-phosphoglycerol (n-C18:1) [cytoplasm]. 2-Acyl-sn-glycero-3-phosphoglycerol (n-C18:1) transporter via facilitated diffusion (periplasm), encoded by G_WP_063955768__46__1. MetaNetX MNXR94770.
- 2-Acyl-sn-glycero-3-phosphoglycerol (n-C14:0) [periplasm] -> 2-Acyl-sn-glycero-3-phosphoglycerol (n-C14:0) [cytoplasm]. 2-Acyl-sn-glycero-3-phosphoglycerol (n-C14:0) transporter via facilitated diffusion (periplasm), encoded by G_WP_063955768__46__1. MetaNetX MNXR94765.
- 2-Acyl-sn-glycero-3-phosphoglycerol (n-C16:0) [periplasm] -> 2-Acyl-sn-glycero-3-phosphoglycerol (n-C16:0) [cytoplasm]. 2-Acyl-sn-glycero-3-phosphoglycerol (n-C16:0) transporter via facilitated diffusion (periplasm), encoded by G_WP_063955768__46__1. MetaNetX MNXR94767.
- 2-Acyl-sn-glycero-3-phosphoethanolamine (n-C14:0) [periplasm] -> 2-Acyl-sn-glycero-3-phosphoethanolamine (n-C14:0) [cytoplasm]. 2-Acyl-sn-glycero-3-phosphoethanolamine (n-C14:0) transporter via facilitated diffusion (periplasm), encoded by G_WP_063955768__46__1. MetaNetX MNXR94751.
- 2-Acyl-sn-glycero-3-phosphoethanolamine (n-C16:0) [periplasm] -> 2-Acyl-sn-glycero-3-phosphoethanolamine (n-C16:0) [cytoplasm]. 2-Acyl-sn-glycero-3-phosphoethanolamine (n-C16:0) transporter via facilitated diffusion (periplasm), encoded by G_WP_063955768__46__1. MetaNetX MNXR94753.
- 2-Acyl-sn-glycero-3-phosphoethanolamine (n-C18:0) [periplasm] -> 2-Acyl-sn-glycero-3-phosphoethanolamine (n-C18:0) [cytoplasm]. 2-Acyl-sn-glycero-3-phosphoethanolamine (n-C18:0) transporter via facilitated diffusion (periplasm), encoded by G_WP_063955768__46__1. MetaNetX MNXR94755.
- 2-Acyl-sn-glycero-3-phosphoethanolamine (n-C14:1) [periplasm] -> 2-Acyl-sn-glycero-3-phosphoethanolamine (n-C14:1) [cytoplasm]. 2-Acyl-sn-glycero-3-phosphoethanolamine (n-C14:1) transporter via facilitated diffusion (periplasm), encoded by G_WP_063955768__46__1. MetaNetX MNXR94752.
- 2-Acyl-sn-glycero-3-phosphoethanolamine (n-C16:1) [periplasm] -> 2-Acyl-sn-glycero-3-phosphoethanolamine (n-C16:1) [cytoplasm]. 2-Acyl-sn-glycero-3-phosphoethanolamine (n-C16:1) transporter via facilitated diffusion (periplasm), encoded by G_WP_063955768__46__1. MetaNetX MNXR94754.
- 2-hexadec-9-enoyl-sn-glycerol 3-phosphate [periplasm] -> 2-hexadec-9-enoyl-sn-glycerol 3-phosphate [cytoplasm]. 2-Acyl-sn-glycero-3-phosphatidate (n-C16:1) transporter via facilitated diffusion (periplasm), encoded by G_WP_063955768__46__1. MetaNetX MNXR94747.
- 2-octadec-11-enoyl-sn-glycerol 3-phosphate [periplasm] -> 2-octadec-11-enoyl-sn-glycerol 3-phosphate [cytoplasm]. 2-Acyl-sn-glycero-3-phosphatidate (n-C18:1) transporter via facilitated diffusion (periplasm), encoded by G_WP_063955768__46__1. MetaNetX MNXR94749.
- 2-Acyl-sn-glycero-3-phosphoglycerol (n-C12:0) [periplasm] -> 2-Acyl-sn-glycero-3-phosphoglycerol (n-C12:0) [cytoplasm]. 2-Acyl-sn-glycero-3-phosphoglycerol (n-C12:0) transporter via facilitated diffusion (periplasm), encoded by G_WP_063955768__46__1. MetaNetX MNXR94764.
- 2-Acyl-sn-glycero-3-phosphoethanolamine (n-C18:1) [periplasm] -> 2-Acyl-sn-glycero-3-phosphoethanolamine (n-C18:1) [cytoplasm]. 2-Acyl-sn-glycero-3-phosphoethanolamine (n-C18:1) transporter via facilitated diffusion (periplasm), encoded by G_WP_063955768__46__1. MetaNetX MNXR94756.
- 2-tetradecanoyl-sn-glycerol 3-phosphate [periplasm] -> 2-tetradecanoyl-sn-glycerol 3-phosphate [cytoplasm]. 2-Acyl-sn-glycero-3-phosphatidate (n-C14:0) transporter via facilitated diffusion (periplasm), encoded by G_WP_063955768__46__1. MetaNetX MNXR94744.
- 2-hexadecanoyl-sn-glycerol 3-phosphate [periplasm] -> 2-hexadecanoyl-sn-glycerol 3-phosphate [cytoplasm]. 2-Acyl-sn-glycero-3-phosphatidate (n-C16:0) transporter via facilitated diffusion (periplasm), encoded by G_WP_063955768__46__1. MetaNetX MNXR94746.
- 2-octadecanoyl-sn-glycerol 3-phosphate [periplasm] -> 2-octadecanoyl-sn-glycerol 3-phosphate [cytoplasm]. 2-Acyl-sn-glycero-3-phosphatidate (n-C18:0) transporter via facilitated diffusion (periplasm), encoded by G_WP_063955768__46__1. MetaNetX MNXR94748.
- 2-tetradec-7-enoyl-sn-glycerol 3-phosphate [periplasm] -> 2-tetradec-7-enoyl-sn-glycerol 3-phosphate [cytoplasm]. 2-Acyl-sn-glycero-3-phosphatidate (n-C14:1) transporter via facilitated diffusion (periplasm), encoded by G_WP_063955768__46__1. MetaNetX MNXR94745.
- O-Acetyl-L-serine [cytoplasm] -> O-Acetyl-L-serine [periplasm]. O-Acetyl-L-serine export via facilitated transport, encoded by G_WP_063951993__46__1 or G_WP_063953765__46__1. Rhea 29659, 29660; MetaNetX MNXR95416.
- Hypoxanthine [periplasm] <-> Hypoxanthine [cytoplasm]. Hypoxanthine transport (periplasm), encoded by G_WP_063955870__46__1. MetaNetX MNXR100749.
- Sodium [periplasm] + Acetate [periplasm] -> Acetate [cytoplasm] + Sodium [cytoplasm]. Na+/Acetate symport (periplasm), encoded by G_WP_063953055__46__1. MetaNetX MNXR95430.
- H+ [periplasm] + Acetate [periplasm] <-> Acetate [cytoplasm] + H+ [cytoplasm]. Acetate reversible transport via proton symport (periplasm), encoded by G_WP_063953182__46__1. MetaNetX MNXR95429.
- Sodium [periplasm] + Glycolate [periplasm] -> Glycolate [cytoplasm] + Sodium [cytoplasm]. Glycolate transport via sodium symport (periplasm), encoded by G_WP_063953055__46__1. MetaNetX MNXR100335.
- H+ [cytoplasm] + Indole [cytoplasm] -> H+ [periplasm] + Indole [periplasm]. Indole transport via proton symport, irreversible (periplasm), encoded by G_WP_063953494__46__1 and G_WP_155739300__46__1 and G_WP_063953533__46__1. Rhea 29228, 29227; MetaNetX MNXR100835.
- ATP [cytoplasm] + H2O [cytoplasm] + Thiamin [periplasm] -> H+ [cytoplasm] + ADP [cytoplasm] + Phosphate [cytoplasm] + Thiamin [cytoplasm]. Thiamine transport via ABC system (periplasm), encoded by G_WP_063953571__46__1. MetaNetX MNXR138862.
- H+ [periplasm] + Deoxyuridine [periplasm] -> Deoxyuridine [cytoplasm] + H+ [cytoplasm]. Deoxyuridine transport in via proton symport (periplasm), encoded by G_WP_063954420__46__1. Rhea 29970, 29969; MetaNetX MNXR97820.
- Fused thiol:disulfide interchange protein (reduced) [cytoplasm] + Protein disulfide isomerase II (oxidized) [periplasm] -> Fused thiol:disulfide interchange protein (oxidized) [cytoplasm] + Protein disulfide isomerase II (reduced) [periplasm]. Thiol:disulfide reductase (DsbC), encoded by G_WP_063955988__46__1. MetaNetX MNXR104764.
- H+ [periplasm] + 2-Dehydro-3-deoxy-D-gluconate [periplasm] <-> 2-Dehydro-3-deoxy-D-gluconate [cytoplasm] + H+ [cytoplasm]. 2-dehydro-3-deoxy-D-gluconate transport via proton symport, reversible (periplasm), encoded by G_WP_081259964__46__1. Rhea 29945, 29943; MetaNetX MNXR138207.
- H+ [periplasm] + D-Glucuronate [periplasm] <-> H+ [cytoplasm] + D-Glucuronate [cytoplasm]. D-glucuronate transport via proton symport, reversible (periplasm), encoded by G_WP_081259964__46__1. Rhea 28956, 28958; MetaNetX MNXR100234.
- Gamma-butyrobetaine [cytoplasm] + L-Carnitine [periplasm] -> Gamma-butyrobetaine [periplasm] + L-Carnitine [cytoplasm]. Carnitine/butyrobetaine antiporter (periplasm), encoded by G_WP_063955307__46__1. Rhea 29427, 29430; MetaNetX MNXR96908.
- H+ [periplasm] + L-Carnitine [periplasm] <-> H+ [cytoplasm] + L-Carnitine [cytoplasm]. L-carnitine outward transport (H+ antiport), encoded by G_WP_063954221__46__1. MetaNetX MNXR96907.
- Sodium [periplasm] + Propionate (n-C3:0) [periplasm] -> Propionate (n-C3:0) [cytoplasm] + Sodium [cytoplasm]. Na+/Propionate symporter (periplasm), encoded by G_WP_063954880__46__1. MetaNetX MNXR103093.
- Phosphoenolpyruvate [cytoplasm] + D-Fructose [periplasm] -> D-Fructose 1-phosphate [cytoplasm] + Pyruvate [cytoplasm]. D-fructose transport via PEP:Pyr PTS (periplasm), encoded by G_WP_063954809__46__1 and G_WP_063954793__46__1. MetaNetX MNXR99661.
- H+ [periplasm] + D-Galactarate [periplasm] <-> H+ [cytoplasm] + D-Galactarate [cytoplasm]. D-galactarte transport via proton symport, reversible (periplasm), encoded by G_WP_063954656__46__1. MetaNetX MNXR99962.
- H+ [periplasm] + (R)-Glycerate [periplasm] <-> H+ [cytoplasm] + (R)-Glycerate [cytoplasm]. D-glycerate transport via proton symport, reversible (periplasm), encoded by G_WP_063954656__46__1 or G_WP_063954656__46__1. MetaNetX MNXR100322.
- H+ [periplasm] + D-Glucarate [periplasm] <-> H+ [cytoplasm] + D-Glucarate [cytoplasm]. D-glucarate transport via proton symport, reversible (periplasm), encoded by G_WP_063954656__46__1. MetaNetX MNXR100221.
- H+ [periplasm] + D-Galactonate [periplasm] -> H+ [cytoplasm] + D-Galactonate [cytoplasm]. D-galactonate transport via proton symport (periplasm), encoded by G_WP_063954656__46__1. Rhea 29836, 29838; MetaNetX MNXR99960.
- H+ [periplasm] + L-Galactonate [periplasm] -> H+ [cytoplasm] + L-Galactonate [cytoplasm]. L-galactonate transport via proton symport (periplasm), encoded by G_WP_063954656__46__1. Rhea 28823, 28824; MetaNetX MNXR99958.
- H+ [periplasm] + Inosine [periplasm] -> H+ [cytoplasm] + Inosine [cytoplasm]. Inosine transport in via proton symport (periplasm), encoded by G_WP_062839334__46__1 and G_WP_063953563__46__1. Rhea 29965, 29964; MetaNetX MNXR100850.
- H+ [periplasm] + Psicoselysine [periplasm] -> H+ [cytoplasm] + Psicoselysine [cytoplasm]. Psicoselysine transport via proton symport (periplasm), encoded by G_WP_301336499__46__1. MetaNetX MNXR103227.
- H+ [periplasm] + Fructoselysine [periplasm] -> H+ [cytoplasm] + Fructoselysine [cytoplasm]. Fructoselysine transport via proton symport (periplasm), encoded by G_WP_301336499__46__1. MetaNetX MNXR99656.
- 2 H+ [periplasm] + D-Malate [periplasm] -> 2 H+ [cytoplasm] + D-Malate [cytoplasm]. D-Malate transport via proton symport (2 H) (periplasm), encoded by G_WP_063956951__46__1. Rhea 28715, 28716; MetaNetX MNXR101340.
- H+ [periplasm] + S-Methyl-L-methionine [periplasm] -> H+ [cytoplasm] + S-Methyl-L-methionine [cytoplasm]. S-methylmethionine permease (periplasm), encoded by G_WP_301336499__46__1. MetaNetX MNXR101658.
- ATP [cytoplasm] + L-Carnitine [periplasm] + H2O [cytoplasm] -> H+ [cytoplasm] + ADP [cytoplasm] + Phosphate [cytoplasm] + L-Carnitine [cytoplasm]. L-carnitine transport via ABC system (periplasm), encoded by G_WP_063954517__46__1 and G_WP_063954518__46__1. Rhea 38719, 38722; MetaNetX MNXR96905.
- ATP [cytoplasm] + L-Proline [periplasm] + H2O [cytoplasm] -> H+ [cytoplasm] + ADP [cytoplasm] + Phosphate [cytoplasm] + L-Proline [cytoplasm]. L-proline transport via ABC system (periplasm), encoded by G_WP_063954517__46__1 and G_WP_063954518__46__1. Rhea 29816, 29817; MetaNetX MNXR103210.
- H+ [periplasm] + L-Proline [periplasm] <-> H+ [cytoplasm] + L-Proline [cytoplasm]. L-proline reversible transport via proton symport (periplasm), encoded by G_WP_063954221__46__1. Rhea 28963, 28964; MetaNetX MNXR103211.
- 2 H+ [periplasm] + L-Malate [periplasm] -> 2 H+ [cytoplasm] + L-Malate [cytoplasm]. Malate transport via proton symport (2 H) (periplasm), encoded by G_WP_063956951__46__1. Rhea 29341, 29340; MetaNetX MNXR101370.
- Fumarate [periplasm] + 2 H+ [periplasm] -> 2 H+ [cytoplasm] + Fumarate [cytoplasm]. Fumarate transport via proton symport (2 H) (periplasm), encoded by G_WP_063956951__46__1. Rhea 29332, 29334; MetaNetX MNXR99711.
- 2 H+ [periplasm] + L-Aspartate [periplasm] -> 2 H+ [cytoplasm] + L-Aspartate [cytoplasm]. Aspartate transport via proton symport (2 H) (periplasm), encoded by G_WP_063956951__46__1. Rhea 29288, 29289; MetaNetX MNXR96104.
- H+ [periplasm] + L-Aspartate [periplasm] -> H+ [cytoplasm] + L-Aspartate [cytoplasm]. L-aspartate transport in via proton symport (periplasm), encoded by G_WP_063956951__46__1. MetaNetX MNXR96106.
- D-Alanyl-D-alanine [periplasm] + ATP [cytoplasm] + H2O [cytoplasm] -> H+ [cytoplasm] + ADP [cytoplasm] + Phosphate [cytoplasm] + D-Alanyl-D-alanine [cytoplasm]. D-alanyl-D-alanine (DalaDala) transport via ABC system (periplasm), no gene assigned. MetaNetX MNXR95677.
- H+ [periplasm] + D-Alanine [periplasm] -> H+ [cytoplasm] + D-Alanine [cytoplasm]. D-alanine transport in via proton symport (periplasm), no gene assigned. Rhea 28903, 28904; MetaNetX MNXR97135.
- ATP [cytoplasm] + L-Threonine [periplasm] + H2O [cytoplasm] -> L-Threonine [cytoplasm] + H+ [cytoplasm] + ADP [cytoplasm] + Phosphate [cytoplasm]. L-threonine transport via ABC system (periplasm), encoded by (G_WP_063954951__46__1 or G_WP_063954951__46__1 or G_WP_063954883__46__1 or G_WP_063954599__46__1 or G_WP_063955925__46__1) and (G_WP_063954950__46__1 or G_WP_056324304__46__1 or G_WP_063954523__46__1 or G_WP_063954600__46__1 or G_WP_056319854__46__1) and (G_WP_063954949__46__1 or G_WP_056324301__46__1 or G_WP_063954601__46__1) and (G_WP_056317577__46__1 or G_WP_063954882__46__1 or G_WP_056320465__46__1) and (G_WP_063954948__46__1 or G_WP_063954943__46__1). MetaNetX MNXR104849.
- L-Threonine [cytoplasm] + H+ [periplasm] -> H+ [cytoplasm] + L-Threonine [periplasm]. L-threonine efflux transport via proton antiport (periplasm), encoded by G_WP_063952186__46__1. Rhea 28997, 28998; MetaNetX MNXR104851.
- H+ [periplasm] + L-Threonine [periplasm] -> L-Threonine [cytoplasm] + H+ [cytoplasm]. L-threonine reversible transport via proton symport (periplasm), encoded by G_WP_063952309__46__1. Rhea 28886, 28885; MetaNetX MNXR104850.
- Sodium [periplasm] + L-Threonine [periplasm] -> L-Threonine [cytoplasm] + Sodium [cytoplasm]. L-threonine  via sodium symport (periplasm), encoded by G_WP_063955040__46__1. MetaNetX MNXR104842.
- Formate [cytoplasm] -> Formate [periplasm]. Formate transport via diffusion (cytoplasm to periplasm), no gene assigned. Rhea 29681, 29680; MetaNetX MNXR99620.
- H+ [periplasm] + Formate [periplasm] -> H+ [cytoplasm] + Formate [cytoplasm]. Formate transport via proton symport (uptake only, periplasm), encoded by G_WP_063952052__46__1. MetaNetX MNXR99621.
- Sodium [periplasm] + L-Serine [periplasm] -> L-Serine [cytoplasm] + Sodium [cytoplasm]. L-serine via sodium symport (periplasm), no gene assigned. Rhea 29576, 29577; MetaNetX MNXR104346.
- L-Serine [cytoplasm] -> L-Serine [periplasm]. L-serine export via facilitated transport, encoded by G_WP_063953765__46__1.
- H+ [periplasm] + L-Serine [periplasm] -> H+ [cytoplasm] + L-Serine [cytoplasm]. L-serine reversible transport via proton symport (periplasm), no gene assigned. Rhea 28888, 28887; MetaNetX MNXR104352.
- L-Cysteine [cytoplasm] -> L-Cysteine [periplasm]. L-cysteine export via facilitated transport, encoded by G_WP_063953765__46__1 or G_WP_063955096__46__1 or G_WP_063954169__46__1 or G_WP_062840156__46__1 or G_WP_063951993__46__1 or G_WP_056569853__46__1 or G_WP_062838963__46__1. Rhea 29655, 29656; MetaNetX MNXR97029.
- ATP [cytoplasm] + L-Cysteine [periplasm] + H2O [cytoplasm] -> H+ [cytoplasm] + ADP [cytoplasm] + Phosphate [cytoplasm] + L-Cysteine [cytoplasm]. L-cysteine uptake via ABC system (periplasm) (EC 3.6.3.21), encoded by G_WP_056571452__46__1 and G_WP_063952100__46__1 and G_WP_056327000__46__1. Rhea 32798, 32796; MetaNetX MNXR97025.
- L-Cysteine [cytoplasm] + ATP [cytoplasm] + H2O [cytoplasm] -> H+ [cytoplasm] + ADP [cytoplasm] + Phosphate [cytoplasm] + L-Cysteine [periplasm]. L-cysteine export via ABC system (cytoplasm to periplasm) (EC 3.6.3.21), encoded by G_WP_063952516__46__1 and G_WP_253884320__46__1. Rhea 32796, 32797; MetaNetX MNXR97026.
- H+ [periplasm] + Uracil [periplasm] -> H+ [cytoplasm] + Uracil [cytoplasm]. Uracil transport in via proton symport (periplasm), encoded by G_WP_063953127__46__1 or G_WP_063953127__46__1. Rhea 29242, 29239; MetaNetX MNXR105148.
- Uracil [cytoplasm] -> Uracil [periplasm]. Uracil export via facillitated diffusion (periplasm), no gene assigned.
- H+ [periplasm] + L-Lysine [cytoplasm] -> H+ [cytoplasm] + L-Lysine [periplasm]. L-lysine transport out via proton antiport (cytoplasm to periplasm), encoded by G_WP_063955096__46__1 or G_WP_063954169__46__1 or G_WP_062840156__46__1 or G_WP_063951993__46__1 or G_WP_056569853__46__1 or G_WP_062838963__46__1. MetaNetX MNXR101267.
- H+ [periplasm] + L-Lysine [periplasm] -> H+ [cytoplasm] + L-Lysine [cytoplasm]. L-lysine transport in via proton symport (periplasm), encoded by G_WP_301336499__46__1. Rhea 28913, 28914; MetaNetX MNXR101266.
- ATP [cytoplasm] + H2O [cytoplasm] + L-Lysine [periplasm] -> H+ [cytoplasm] + ADP [cytoplasm] + Phosphate [cytoplasm] + L-Lysine [cytoplasm]. L-lysine transport via ABC system (periplasm) (EC 3.6.3.21), encoded by G_WP_056324344__46__1 and G_WP_056327000__46__1 and G_WP_063952100__46__1. Rhea 29887, 29888; MetaNetX MNXR101265.
- L-Arginine [cytoplasm] + H+ [periplasm] -> H+ [cytoplasm] + L-Arginine [periplasm]. L-arginine transport out via proton antiport (cytoplasm to periplasm), encoded by G_WP_063955096__46__1. MetaNetX MNXR95954.
- ATP [cytoplasm] + H2O [cytoplasm] + L-Arginine [periplasm] -> H+ [cytoplasm] + L-Arginine [cytoplasm] + ADP [cytoplasm] + Phosphate [cytoplasm]. L-arginine transport via ABC system (periplasm) (EC 3.6.3.21), encoded by (G_WP_063952346__46__1 and G_WP_056327000__46__1 and G_WP_063952100__46__1) or (G_WP_056324344__46__1 and G_WP_056327000__46__1 and G_WP_056318568__46__1 and G_WP_063952346__46__1 and G_WP_063957340__46__1). Rhea 29880, 29882; MetaNetX MNXR95952.
- Agmatine [cytoplasm] + L-Arginine [periplasm] <-> L-Arginine [cytoplasm] + Agmatine [periplasm]. Arginine/agmatine antiport (periplasm), encoded by G_WP_063953285__46__1. Rhea 29654, 29653; MetaNetX MNXR95938.
- H+ [periplasm] + Choline [cytoplasm] -> H+ [cytoplasm] + Choline [periplasm]. Choline transport via proton antiport (periplasm), encoded by G_WP_056321352__46__1.
- H+ [periplasm] + Choline [periplasm] -> H+ [cytoplasm] + Choline [cytoplasm]. Choline transport via proton symport (periplasm), encoded by G_WP_063955307__46__1. Rhea 28843, 28845; MetaNetX MNXR96692.
- ATP [cytoplasm] + Choline [periplasm] + H2O [cytoplasm] -> H+ [cytoplasm] + Choline [cytoplasm] + ADP [cytoplasm] + Phosphate [cytoplasm]. Choline transport via ABC system (periplasm), encoded by G_WP_063954519__46__1 and G_WP_063954518__46__1 and G_WP_063954517__46__1. Rhea 38715, 38718; MetaNetX MNXR96691.
- Glycine [cytoplasm] <-> Glycine [periplasm]. Glycine transport via facillitated diffusion, encoded by G_WP_063955590__46__1.
- H+ [periplasm] + Glycine [periplasm] -> H+ [cytoplasm] + Glycine [cytoplasm]. Glycine transport in via proton symport (periplasm), encoded by G_WP_063955307__46__1. Rhea 28901, 28902; MetaNetX MNXR100368.
- ATP [cytoplasm] + H2O [cytoplasm] + Reduced glutathione [periplasm] -> H+ [cytoplasm] + Reduced glutathione [cytoplasm] + ADP [cytoplasm] + Phosphate [cytoplasm]. Reduced glutathione via ABC system (periplasm), encoded by G_WP_056322031__46__1 and G_WP_056322028__46__1 and (G_WP_063955285__46__1 or G_WP_063955285__46__1 or G_WP_063955285__46__1 or G_WP_155739264__46__1) and G_WP_063955287__46__1. Rhea 29788, 29787; MetaNetX MNXR100448.
- Reduced glutathione [cytoplasm] + ATP [cytoplasm] + H2O [cytoplasm] -> H+ [cytoplasm] + ADP [cytoplasm] + Phosphate [cytoplasm] + Reduced glutathione [periplasm]. Glutathione export via ABC system (cytoplasm to periplasm), encoded by G_WP_063952114__46__1 and G_WP_253884320__46__1. Rhea 29788, 29791; MetaNetX MNXR100447.
- L-Carnitine [periplasm] + D-Carnitine [cytoplasm] -> D-Carnitine [periplasm] + L-Carnitine [cytoplasm]. L-carnitine/D-carnitine antiporter (periplasm), encoded by G_WP_063955307__46__1. MetaNetX MNXR96909.
- H+ [periplasm] + D-Carnitine [periplasm] <-> H+ [cytoplasm] + D-Carnitine [cytoplasm]. D-carnitine outward transport (H+ antiport), encoded by G_WP_063954221__46__1. MetaNetX MNXR96903.
- H+ [periplasm] + Glycine betaine [periplasm] -> H+ [cytoplasm] + Glycine betaine [cytoplasm]. Glycine betaine transport via proton symport (periplasm), encoded by G_WP_063955307__46__1. MetaNetX MNXR100315.
- Glycine betaine [cytoplasm] + H+ [periplasm] -> H+ [cytoplasm] + Glycine betaine [periplasm]. Glycine betaine transport via proton antiport (periplasm), encoded by G_WP_063954518__46__1.
- ATP [cytoplasm] + H2O [cytoplasm] + Glycine betaine [periplasm] -> H+ [cytoplasm] + Glycine betaine [cytoplasm] + ADP [cytoplasm] + Phosphate [cytoplasm]. Glycine betaine transport via ABC system (periplasm), encoded by G_WP_063954518__46__1. Rhea 32784, 32785; MetaNetX MNXR100314.